Alanine and Aspartate Metabolism in Bacillus subtilis subsp. subtilis str. 168
Subsystem of al2.chip9-batch8.240401_constrained (YahyaFarooqi/AntiGEM), a genome-scale metabolic model of Bacillus subtilis subsp. subtilis str. 168. It holds 4 reactions and 6 genes.
The model file names no subsystems; reactions are grouped by the subsystem or pathway that their identifiers have in BiGG, VMH, KEGG or MetaCyc, so a group may be only a fragment of its pathway.

1. Alanine racemase (ALAR), EC 5.1.1.1
   L-Alanine => D-Alanine  (cytosol)
   Genes: alrA
   Rhea 20252, 20251; KEGG R00401; MetaNetX MNXR95693

2. L-alanine transaminase (ALATA_L), EC 2.6.1.2
   L-Glutamate + Pyruvate => 2-Oxoglutarate + L-Alanine  (cytosol)
   Genes: yugH
   Rhea 19453, 19455; KEGG R00258; MetaNetX MNXR95698

3. Asparagine synthase (glutamine-hydrolysing) (ASNS1), EC 6.3.5.4
   L-Aspartate + ATP + L-Glutamine + H2O => AMP + L-Asparagine + L-Glutamate + H+ + Diphosphate  (cytosol)
   Genes: asnB or asnO or asnH
   Rhea 12231, 12229; KEGG R00578; MetaNetX MNXR96059

4. Aspartate transaminase (ASPTA), EC 2.6.1.1
   L-Glutamate + Oxaloacetate => 2-Oxoglutarate + L-Aspartate  (cytosol)
   Genes: aspB
   Rhea 21824, 21827; KEGG R00355; MetaNetX MNXR96079

Genes: alrA, yugH, asnB, asnO, asnH, aspB